# Nucleotide metabolism - Gimesia benthica
KEGG pathway gim01232
Organism: Gimesia benthica (Prokaryotes > Bacteria > Planctomycetota > Gimesia)
Derived from the reference map by orthology, which does not show that the pathway is active here.
Class: Pathway map

Deoxyribonucleotide biosynthesis, ADP/GDP/CDP/UDP => dATP/dGTP/dCTP/dUTP (module M00053, complete in this genome)
(1) ADP => dADP. dADP + Thioredoxin disulfide + H2O <=> Thioredoxin + ADP (R02017, EC 1.17.4.1). Catalysed by ribonucleoside-diphosphate reductase alpha chain: F1728_10110; ribonucleoside-diphosphate reductase beta chain: F1728_10105.
(2) dADP <=> dATP. ATP + dADP <=> ADP + dATP (R01137, EC 2.7.4.6). Catalysed by nucleoside-diphosphate kinase: F1728_08075.
(3) New starting compound: GDP => dGDP. dGDP + Thioredoxin disulfide + H2O <=> GDP + Thioredoxin (R02019, EC 1.17.4.1). Catalysed by ribonucleoside-diphosphate reductase alpha chain: F1728_10110; ribonucleoside-diphosphate reductase beta chain: F1728_10105.
(4) dGDP <=> dGTP. ATP + dGDP <=> ADP + dGTP (R01857, EC 2.7.4.6). Catalysed by nucleoside-diphosphate kinase: F1728_08075.
(5) New starting compound: CDP => dCDP. dCDP + Thioredoxin disulfide + H2O <=> Thioredoxin + CDP (R02024, EC 1.17.4.1). Catalysed by ribonucleoside-diphosphate reductase alpha chain: F1728_10110; ribonucleoside-diphosphate reductase beta chain: F1728_10105.
(6) dCDP <=> dCTP. ATP + dCDP <=> ADP + dCTP (R02326, EC 2.7.4.6). Catalysed by nucleoside-diphosphate kinase: F1728_08075.
(7) New starting compound: UDP <=> dUDP. dUDP + Thioredoxin disulfide + H2O <=> Thioredoxin + UDP (R02018, EC 1.17.4.1). Catalysed by ribonucleoside-diphosphate reductase alpha chain: F1728_10110; ribonucleoside-diphosphate reductase beta chain: F1728_10105.
(8) dUDP <=> dUTP. ATP + dUDP <=> ADP + dUTP (R02331, EC 2.7.4.6). Catalysed by nucleoside-diphosphate kinase: F1728_08075.

Guanine ribonucleotide biosynthesis, IMP => GDP,GTP (module M00050, complete in this genome)
(1) IMP => Xanthosine 5'-phosphate. IMP + NAD+ + H2O <=> Xanthosine 5'-phosphate + NADH + H+ (R01130, EC 1.1.1.205). Catalysed by IMP dehydrogenase: guaB (F1728_14780).
(2) Xanthosine 5'-phosphate => GMP. ATP + Xanthosine 5'-phosphate + Ammonia <=> AMP + Diphosphate + GMP (R01230, EC 6.3.5.2). Catalysed by GMP synthase (glutamine-hydrolysing): F1728_20660, guaA (F1728_22505). Alternatively: ATP + Xanthosine 5'-phosphate + L-Glutamine + H2O <=> AMP + Diphosphate + GMP + L-Glutamate (R01231, EC 6.3.5.2). Catalysed by GMP synthase (glutamine-hydrolysing): F1728_20660, guaA.
(3) GMP <=> GDP. ATP + GMP <=> ADP + GDP (R00332, EC 2.7.4.8). Catalysed by guanylate kinase: F1728_03935.
(4) GDP <=> GTP. ATP + GDP <=> ADP + GTP (R00330, EC 2.7.4.6). Catalysed by nucleoside-diphosphate kinase: F1728_08075.

Pyrimidine ribonucleotide biosynthesis, UMP => UDP/UTP,CDP/CTP (module M00052, complete in this genome)
(1) UMP <=> UDP. ATP + UMP <=> ADP + UDP (R00158, EC 2.7.4.22). Catalysed by uridylate kinase: F1728_28555.
(2) UDP <=> UTP. ATP + UDP <=> ADP + UTP (R00156, EC 2.7.4.6). Catalysed by nucleoside-diphosphate kinase: F1728_08075.
(3) UTP => CTP. ATP + UTP + Ammonia <=> ADP + Orthophosphate + CTP (R00571, EC 6.3.4.2). Catalysed by CTP synthase: F1728_28985. Alternatively: ATP + UTP + L-Glutamine + H2O <=> ADP + Orthophosphate + CTP + L-Glutamate (R00573, EC 6.3.4.2). Catalysed by CTP synthase: F1728_28985.
(4) CTP <=> CDP. ATP + CDP <=> ADP + CTP (R00570, EC 2.7.4.6). Catalysed by nucleoside-diphosphate kinase: F1728_08075.

Adenine ribonucleotide biosynthesis, IMP => ADP,ATP (module M00049, complete in this genome)
(1) IMP => N6-(1,2-Dicarboxyethyl)-AMP. GTP + IMP + L-Aspartate <=> GDP + Orthophosphate + N6-(1,2-Dicarboxyethyl)-AMP (R01135, EC 6.3.4.4). Catalysed by adenylosuccinate synthase: F1728_08095.
(2) N6-(1,2-Dicarboxyethyl)-AMP => AMP. N6-(1,2-Dicarboxyethyl)-AMP <=> Fumarate + AMP (R01083, EC 4.3.2.2). Catalysed by adenylosuccinate lyase: F1728_20255.
(3) AMP <=> ADP. ATP + AMP <=> 2 ADP (R00127, EC 2.7.4.3). Catalysed by adenylate kinase: F1728_21350.
(4) ADP <=> ATP. ATP + NDP <=> ADP + Nucleoside triphosphate (R00331, EC 2.7.4.6). Catalysed by nucleoside-diphosphate kinase: F1728_08075.

Pyrimidine deoxyribonucleotide biosynthesis, UDP => dTTP (module M00938, partly present)
(1) UDP <=> dUDP. Reaction R02018 (F1728_10110, F1728_10105), as in step 7 of module M00053.
(2) dUDP <=> dUTP. Reaction R02331 (F1728_08075), as in step 8 of module M00053.
(3) dUTP => dUMP. Reaction R02100. No gene is listed for this step.
(4) dUMP => dTMP. 5,10-Methylenetetrahydrofolate + dUMP + NADPH + H+ <=> Tetrahydrofolate + dTMP + NADP+ (R06613, EC 2.1.1.148). Catalysed by thymidylate synthase (FAD): thyX (F1728_16825).
(5) dTMP => dTDP. ATP + dTMP <=> ADP + dTDP (R02094, EC 2.7.4.9). Catalysed by dTMP kinase: F1728_15930.
(6) dTDP <=> dTTP. ATP + dTDP <=> ADP + dTTP (R02093, EC 2.7.4.6). Catalysed by nucleoside-diphosphate kinase: F1728_08075.

Guanine ribonucleotide degradation, GMP => Urate (module M00959, partly present)
(1) GMP => Guanosine. GMP + H2O <=> Guanosine + Orthophosphate (R01227, EC 3.1.3.5). Catalysed by 5'-nucleotidase: F1728_26005; 5'/3'-nucleotidase: surE (F1728_26370).
(2) Guanosine <=> Guanine. Guanosine + Orthophosphate <=> Guanine + alpha-D-Ribose 1-phosphate (R02147, EC 2.4.2.1). Catalysed by purine-nucleoside phosphorylase: F1728_06120.
(3) Guanine => Xanthine. Reaction R01676. No gene is listed for this step.
(4) Xanthine => Urate. Xanthine + NAD+ + H2O <=> Urate + NADH + H+ (R02103, EC 1.17.1.4). Catalysed by xanthine dehydrogenase FAD-binding subunit: F1728_08130.

Further reactions
* IMP => Inosine. IMP + H2O <=> Inosine + Orthophosphate (R01126, EC 3.1.3.5). Catalysed by 5'-nucleotidase: F1728_26005; 5'/3'-nucleotidase: surE.
* AMP => Adenosine. AMP + H2O <=> Adenosine + Orthophosphate (R00183, EC 3.1.3.5). Catalysed by 5'-nucleotidase: F1728_26005; 5'/3'-nucleotidase: surE.
* Inosine <=> Hypoxanthine. Inosine + Orthophosphate <=> Hypoxanthine + alpha-D-Ribose 1-phosphate (R01863, EC 2.4.2.1). Catalysed by purine-nucleoside phosphorylase: F1728_06120.
* Hypoxanthine => Xanthine. Hypoxanthine + NAD+ + H2O <=> Xanthine + NADH + H+ (R01768, EC 1.17.1.4). Catalysed by xanthine dehydrogenase FAD-binding subunit: F1728_08130.
* Adenine <=> AMP. AMP + Diphosphate <=> Adenine + 5-Phospho-alpha-D-ribose 1-diphosphate (R00190, EC 2.4.2.7). Catalysed by adenine phosphoribosyltransferase: F1728_11765.
* Adenine => Hypoxanthine. Adenine + H2O <=> Hypoxanthine + Ammonia (R01244, EC 3.5.4.2). Catalysed by adenine deaminase: F1728_22985.
* Hypoxanthine => IMP. IMP + Diphosphate <=> Hypoxanthine + 5-Phospho-alpha-D-ribose 1-diphosphate (R01132, EC 2.4.2.8). Catalysed by hypoxanthine phosphoribosyltransferase: hpt (F1728_13920).
* dGTP => Deoxyguanosine. dGTP + H2O <=> Deoxyguanosine + Triphosphate (R01856, EC 3.1.5.1). Catalysed by dGTPase: dgt (F1728_27055).
* dGMP => Deoxyguanosine. dGMP + H2O <=> Deoxyguanosine + Orthophosphate (R01968, EC 3.1.3.5). Catalysed by 5'-nucleotidase: F1728_26005; 5'/3'-nucleotidase: surE.
* Deoxyguanosine <=> Guanine. Deoxyguanosine + Orthophosphate <=> Guanine + 2-Deoxy-D-ribose 1-phosphate (R01969, EC 2.4.2.1). Catalysed by purine-nucleoside phosphorylase: F1728_06120.
* Guanine => GMP. GMP + Diphosphate <=> Guanine + 5-Phospho-alpha-D-ribose 1-diphosphate (R01229, EC 2.4.2.8). Catalysed by hypoxanthine phosphoribosyltransferase: hpt.
* dGMP <=> dGDP. ATP + dGMP <=> ADP + dGDP (R02090, EC 2.7.4.8). Catalysed by guanylate kinase: F1728_03935.
* Cytosine => Uracil. Cytosine + H2O <=> Uracil + Ammonia (R00974, EC 3.5.4.1). Catalysed by cytosine/creatinine deaminase: F1728_30430.
* UMP => Uridine. UMP + H2O <=> Uridine + Orthophosphate (R00963, EC 3.1.3.5). Catalysed by 5'-nucleotidase: F1728_26005; 5'/3'-nucleotidase: surE.
* CMP => Cytidine. CMP + H2O <=> Cytidine + Orthophosphate (R00511, EC 3.1.3.5). Catalysed by 5'-nucleotidase: F1728_26005; 5'/3'-nucleotidase: surE.
* CMP <=> CDP. ATP + CMP <=> ADP + CDP (R00512, EC 2.7.4.25). Catalysed by CMP/dCMP kinase: F1728_01065.
* dUMP => dUDP. ATP + dUMP <=> ADP + dUDP (R02098, EC 2.7.4.9). Catalysed by dTMP kinase: F1728_15930.
* dUMP => Deoxyuridine. dUMP + H2O <=> Deoxyuridine + Orthophosphate (R02102, EC 3.1.3.5). Catalysed by 5'-nucleotidase: F1728_26005; 5'/3'-nucleotidase: surE.
* dCMP => Deoxycytidine. dCMP + H2O <=> Deoxycytidine + Orthophosphate (R01664, EC 3.1.3.5). Catalysed by 5'-nucleotidase: F1728_26005; 5'/3'-nucleotidase: surE.
* dCMP <=> dCDP. ATP + dCMP <=> ADP + dCDP (R01665, EC 2.7.4.25). Catalysed by CMP/dCMP kinase: F1728_01065.
* dCTP => dUTP. dCTP + H2O <=> dUTP + Ammonia (R02325, EC 3.5.4.13). Catalysed by dCTP deaminase: F1728_17630.
* dTMP => Thymidine. dTMP + H2O <=> Thymidine + Orthophosphate (R01569, EC 3.1.3.5). Catalysed by 5'-nucleotidase: F1728_26005; 5'/3'-nucleotidase: surE.
* dTTP => dTMP. dTTP + H2O <=> dTMP + Diphosphate (R11323, EC 3.6.1.9, 3.6.1.-). Catalysed by nucleoside triphosphate diphosphatase: mazG (F1728_17675); nucleoside triphosphate pyrophosphatase: F1728_23055.
* Adenosine <=> Adenine. Adenosine + Orthophosphate <=> Adenine + alpha-D-Ribose 1-phosphate (R01561, EC 2.4.2.1). Catalysed by purine-nucleoside phosphorylase: F1728_06120.
* Xanthine => Xanthosine 5'-phosphate. Xanthosine 5'-phosphate + Diphosphate <=> Xanthine + 5-Phospho-alpha-D-ribose 1-diphosphate (R02142, EC 2.4.2.8). Catalysed by hypoxanthine phosphoribosyltransferase: hpt.
* Xanthosine 5'-phosphate => Xanthosine. Xanthosine 5'-phosphate + H2O <=> Xanthosine + Orthophosphate (R02719, EC 3.1.3.5). Catalysed by 5'-nucleotidase: F1728_26005; 5'/3'-nucleotidase: surE.
* Xanthosine <=> Xanthine. Xanthosine + Orthophosphate <=> Xanthine + alpha-D-Ribose 1-phosphate (R02297, EC 2.4.2.1). Catalysed by purine-nucleoside phosphorylase: F1728_06120.
* ATP => AMP. ATP + H2O <=> AMP + Diphosphate (R00087, EC 3.6.1.9). Catalysed by nucleoside triphosphate diphosphatase: mazG.
* GTP => GMP. GTP + H2O <=> GMP + Diphosphate (R00426, EC 3.6.1.9). Catalysed by nucleoside triphosphate diphosphatase: mazG.
* UTP => UMP. UTP + H2O <=> UMP + Diphosphate (R00662, EC 3.6.1.9, 3.6.1.-). Catalysed by nucleoside triphosphate diphosphatase: mazG; nucleoside triphosphate pyrophosphatase: F1728_23055.
* CTP => CMP. CTP + H2O <=> CMP + Diphosphate (R00515, EC 3.6.1.9, 3.6.1.-). Catalysed by nucleoside triphosphate diphosphatase: mazG; nucleoside triphosphate pyrophosphatase: F1728_23055.
* XTP => Xanthosine 5'-phosphate. XTP + H2O <=> Xanthosine 5'-phosphate + Diphosphate (R02720, EC 3.6.1.66). Catalysed by XTP/dITP diphosphohydrolase: rdgB (F1728_12940).
* dIDP <=> dITP. ATP + dIDP <=> ADP + dITP (R03530, EC 2.7.4.6). Catalysed by nucleoside-diphosphate kinase: F1728_08075.
* dITP => 2'-Deoxyinosine 5'-phosphate. dITP + H2O <=> 2'-Deoxyinosine 5'-phosphate + Diphosphate (R03531, EC 3.6.1.66). Catalysed by XTP/dITP diphosphohydrolase: rdgB.
* 2'-Deoxyinosine 5'-phosphate => Deoxyinosine. 2'-Deoxyinosine 5'-phosphate + H2O <=> Deoxyinosine + Orthophosphate (R12958, EC 3.1.3.5). Catalysed by 5'-nucleotidase: F1728_26005; 5'/3'-nucleotidase: surE.
* Deoxyinosine <=> Hypoxanthine. Deoxyinosine + Orthophosphate <=> Hypoxanthine + 2-Deoxy-D-ribose 1-phosphate (R02748, EC 2.4.2.1). Catalysed by purine-nucleoside phosphorylase: F1728_06120.
* IDP <=> ITP. ATP + IDP <=> ADP + ITP (R00722, EC 2.7.4.6). Catalysed by nucleoside-diphosphate kinase: F1728_08075.
* dAMP <=> dADP. ATP + dAMP <=> ADP + dADP (R01547, EC 2.7.4.3). Catalysed by adenylate kinase: F1728_21350.
* dAMP => Deoxyadenosine. dAMP + H2O <=> Deoxyadenosine + Orthophosphate (R02088, EC 3.1.3.5). Catalysed by 5'-nucleotidase: F1728_26005; 5'/3'-nucleotidase: surE.
* Deoxyadenosine <=> Adenine. Deoxyadenosine + Orthophosphate <=> Adenine + 2-Deoxy-D-ribose 1-phosphate (R02557, EC 2.4.2.1). Catalysed by purine-nucleoside phosphorylase: F1728_06120.

Modules complete in this genome
* Adenine ribonucleotide biosynthesis, IMP => ADP,ATP (M00049)
* Guanine ribonucleotide biosynthesis, IMP => GDP,GTP (M00050)
* Pyrimidine ribonucleotide biosynthesis, UMP => UDP/UTP,CDP/CTP (M00052)
* Deoxyribonucleotide biosynthesis, ADP/GDP/CDP/UDP => dATP/dGTP/dCTP/dUTP (M00053)
